Pathway: Aminoacyl-tRNA biosynthesis - Bacillus sp. N1-1
KEGG pathway bacn00970
Organism: Bacillus sp. N1-1 (Prokaryotes > Bacteria > Bacilli > Bacillus)
The steps and any description are KEGG's general ones. This genome's genes are matched to them by orthology.
Only part of this genome's gene assignments is listed here.
Class: Genetic Information Processing > Translation

Reactions
- L-Asparagine => L-Asparaginyl-tRNA(Asn). ATP + L-Asparagine + tRNA(Asn) <=> AMP + Diphosphate + L-Asparaginyl-tRNA(Asn) (R03648, EC 6.1.1.22). Catalysed by asparaginyl-tRNA synthetase: asnS (GNK04_13080).
- L-Asparaginyl-tRNA(Asn) => L-Aspartyl-tRNA(Asn). L-Asparaginyl-tRNA(Asn) + L-Glutamate + Orthophosphate + ADP <=> L-Aspartyl-tRNA(Asn) + L-Glutamine + ATP + H2O (R04212, EC 6.3.5.6). Catalysed by aspartyl-tRNA(Asn)/glutamyl-tRNA(Gln) amidotransferase subunit B: gatB (GNK04_01865); aspartyl-tRNA(Asn)/glutamyl-tRNA(Gln) amidotransferase subunit C: gatC (GNK04_01855).
- L-Cysteine => L-Cysteinyl-tRNA(Cys). ATP + L-Cysteine + tRNA(Cys) <=> AMP + Diphosphate + L-Cysteinyl-tRNA(Cys) (R03650, EC 6.1.1.16). Catalysed by cysteinyl-tRNA synthetase: cysS (GNK04_00620).
- Glutaminyl-tRNA => L-Glutamyl-tRNA(Gln). Glutaminyl-tRNA + L-Glutamate + Orthophosphate + ADP <=> L-Glutamyl-tRNA(Gln) + L-Glutamine + ATP + H2O (R03905, EC 6.3.5.7). Catalysed by aspartyl-tRNA(Asn)/glutamyl-tRNA(Gln) amidotransferase subunit B: gatB; aspartyl-tRNA(Asn)/glutamyl-tRNA(Gln) amidotransferase subunit C: gatC.
- L-Isoleucine => L-Isoleucyl-tRNA(Ile). ATP + L-Isoleucine + tRNA(Ile) <=> AMP + Diphosphate + L-Isoleucyl-tRNA(Ile) (R03656, EC 6.1.1.5). Catalysed by isoleucyl-tRNA synthetase: ileS (GNK04_09955).
- L-Lysine => L-Lysyl-tRNA. ATP + L-Lysine + tRNA(Lys) <=> AMP + Diphosphate + L-Lysyl-tRNA (R03658, EC 6.1.1.6). Catalysed by lysyl-tRNA synthetase, class II: lysS (GNK04_00480).
- L-Methionyl-tRNA + 10-Formyltetrahydrofolate <=> Tetrahydrofolate + N-Formylmethionyl-tRNA (R03940, EC 2.1.2.9). Catalysed by methionyl-tRNA formyltransferase: fmt (GNK04_10070).
- L-Phenylalanine => L-Phenylalanyl-tRNA(Phe). ATP + L-Phenylalanine + tRNA(Phe) <=> AMP + Diphosphate + L-Phenylalanyl-tRNA(Phe) (R03660, EC 6.1.1.20). Catalysed by phenylalanyl-tRNA synthetase alpha chain: pheS (GNK04_16045).
- L-Serine => L-Seryl-tRNA(Ser). ATP + L-Serine + tRNA(Ser) <=> AMP + Diphosphate + L-Seryl-tRNA(Ser) (R03662, EC 6.1.1.11). Catalysed by seryl-tRNA synthetase: serS (GNK04_00080).
- L-Threonine => L-Threonyl-tRNA(Thr). ATP + L-Threonine + tRNA(Thr) <=> AMP + Diphosphate + L-Threonyl-tRNA(Thr) (R03663, EC 6.1.1.3). Catalysed by threonyl-tRNA synthetase: thrS (GNK04_16110).
- L-Tryptophan => L-Tryptophanyl-tRNA(Trp). ATP + L-Tryptophan + tRNA(Trp) <=> AMP + Diphosphate + L-Tryptophanyl-tRNA(Trp) (R03664, EC 6.1.1.2). Catalysed by tryptophanyl-tRNA synthetase: trpS (GNK04_09065).
- L-Aspartate => L-Aspartyl-tRNA(Asp). tRNA(Asp) + L-Aspartate + ATP <=> L-Aspartyl-tRNA(Asp) + Diphosphate + AMP (R05577, EC 6.1.1.12). Catalysed by aspartyl-tRNA synthetase: aspS (GNK04_15465).
- L-Serine => L-Seryl-tRNA(Sec). ATP + L-Serine + tRNA(Sec) <=> AMP + Diphosphate + L-Seryl-tRNA(Sec) (R08218, EC 6.1.1.11). Catalysed by seryl-tRNA synthetase: serS.

Other genes on the map
- GNK04_14795: tRNA-Asn [K14220]
- GNK04_14785: tRNA-His [K14226]
